ViNE_precursor (diCenzo-GC/ViNE_Reconstruction): S-methyl-5-thio-α-D-ribose 1-phosphate degradation
Organism: an organism or community that the file does not name
20 reactions and 16 genes.

- NoduleIId_CPD-444 ⇌ NoduleIId_CPD-1063 in the C. S-methyl-5-thioribose-1-phosphate isomerase, encoded by NoduleIId_MtrunA17Chr2g0300881.
- NoduleIId_CPD-1063 → NoduleIId_WATER + NoduleIId_CPD-8999 in the C. methylthioribulose 1-phosphate dehydratase, encoded by NoduleIId_MtrunA17Chr2g0317301.
- NoduleIId_CPD-8999 → NoduleIId_PROTON + NoduleIId_2-HYDROXY-3-KETO-5-METHYLTHIO-1-PHOSPHOP in the C. R82-RXN, encoded by NoduleIId_MtrunA17Chr2g0317301.
- NoduleIId_WATER + NoduleIId_2-HYDROXY-3-KETO-5-METHYLTHIO-1-PHOSPHOP → NoduleIId_Pi + NoduleIId_CPD-85 in the C. R83-RXN, no gene assigned.
- NoduleIId_OXYGEN-MOLECULE + NoduleIId_CPD-85 → NoduleIId_PROTON + NoduleIId_FORMATE + NoduleIId_CPD-479 in the C. acireductone dioxygenase  [iron(II)-requiring], encoded by NoduleIId_MtrunA17Chr1g0204771 or NoduleIId_MtrunA17Chr1g0204751.
- NoduleIIp_CPD-444 ⇌ NoduleIIp_CPD-1063 in the C. S-methyl-5-thioribose-1-phosphate isomerase, encoded by NoduleIIp_MtrunA17Chr2g0300881.
- NoduleIIp_CPD-1063 → NoduleIIp_WATER + NoduleIIp_CPD-8999 in the C. methylthioribulose 1-phosphate dehydratase, encoded by NoduleIIp_MtrunA17Chr2g0317301.
- NoduleIIp_CPD-8999 → NoduleIIp_PROTON + NoduleIIp_2-HYDROXY-3-KETO-5-METHYLTHIO-1-PHOSPHOP in the C. R82-RXN, encoded by NoduleIIp_MtrunA17Chr2g0317301.
- NoduleIIp_WATER + NoduleIIp_2-HYDROXY-3-KETO-5-METHYLTHIO-1-PHOSPHOP → NoduleIIp_Pi + NoduleIIp_CPD-85 in the C. R83-RXN, no gene assigned.
- NoduleIIp_OXYGEN-MOLECULE + NoduleIIp_CPD-85 → NoduleIIp_PROTON + NoduleIIp_FORMATE + NoduleIIp_CPD-479 in the C. acireductone dioxygenase  [iron(II)-requiring], encoded by NoduleIIp_MtrunA17Chr1g0204771 or NoduleIIp_MtrunA17Chr1g0204751.
- NoduleIZ_CPD-444 ⇌ NoduleIZ_CPD-1063 in the C. S-methyl-5-thioribose-1-phosphate isomerase, encoded by NoduleIZ_MtrunA17Chr2g0300881.
- NoduleIZ_CPD-1063 → NoduleIZ_WATER + NoduleIZ_CPD-8999 in the C. methylthioribulose 1-phosphate dehydratase, encoded by NoduleIZ_MtrunA17Chr2g0317301.
- NoduleIZ_CPD-8999 → NoduleIZ_PROTON + NoduleIZ_2-HYDROXY-3-KETO-5-METHYLTHIO-1-PHOSPHOP in the C. R82-RXN, encoded by NoduleIZ_MtrunA17Chr2g0317301.
- NoduleIZ_WATER + NoduleIZ_2-HYDROXY-3-KETO-5-METHYLTHIO-1-PHOSPHOP → NoduleIZ_Pi + NoduleIZ_CPD-85 in the C. R83-RXN, no gene assigned.
- NoduleIZ_OXYGEN-MOLECULE + NoduleIZ_CPD-85 → NoduleIZ_PROTON + NoduleIZ_FORMATE + NoduleIZ_CPD-479 in the C. acireductone dioxygenase  [iron(II)-requiring], encoded by NoduleIZ_MtrunA17Chr1g0204771 or NoduleIZ_MtrunA17Chr1g0204751.
- NoduleIII_CPD-444 ⇌ NoduleIII_CPD-1063 in the C. S-methyl-5-thioribose-1-phosphate isomerase, encoded by NoduleIII_MtrunA17Chr2g0300881.
- NoduleIII_CPD-1063 → NoduleIII_WATER + NoduleIII_CPD-8999 in the C. methylthioribulose 1-phosphate dehydratase, encoded by NoduleIII_MtrunA17Chr2g0317301.
- NoduleIII_CPD-8999 → NoduleIII_PROTON + NoduleIII_2-HYDROXY-3-KETO-5-METHYLTHIO-1-PHOSPHOP in the C. R82-RXN, encoded by NoduleIII_MtrunA17Chr2g0317301.
- NoduleIII_WATER + NoduleIII_2-HYDROXY-3-KETO-5-METHYLTHIO-1-PHOSPHOP → NoduleIII_Pi + NoduleIII_CPD-85 in the C. R83-RXN, no gene assigned.
- NoduleIII_OXYGEN-MOLECULE + NoduleIII_CPD-85 → NoduleIII_PROTON + NoduleIII_FORMATE + NoduleIII_CPD-479 in the C. acireductone dioxygenase  [iron(II)-requiring], encoded by NoduleIII_MtrunA17Chr1g0204771 or NoduleIII_MtrunA17Chr1g0204751.

Genes: NoduleIId_MtrunA17Chr2g0300881, NoduleIId_MtrunA17Chr2g0317301, NoduleIId_MtrunA17Chr1g0204771, NoduleIId_MtrunA17Chr1g0204751, NoduleIIp_MtrunA17Chr2g0300881, NoduleIIp_MtrunA17Chr2g0317301, NoduleIIp_MtrunA17Chr1g0204771, NoduleIIp_MtrunA17Chr1g0204751, NoduleIZ_MtrunA17Chr2g0300881, NoduleIZ_MtrunA17Chr2g0317301, NoduleIZ_MtrunA17Chr1g0204771, NoduleIZ_MtrunA17Chr1g0204751, NoduleIII_MtrunA17Chr2g0300881, NoduleIII_MtrunA17Chr2g0317301, NoduleIII_MtrunA17Chr1g0204771, NoduleIII_MtrunA17Chr1g0204751